AGORA 1.03 Citrobacter sp. 30_2: genome-scale metabolic model of Citrobacter sp. 30_2
AGORA reconstructs the metabolism of human gut microbes semi-automatically (Magnusdottir et al. 2017, PMID 27893703).

The model has 1783 reactions, 1348 metabolites and 1284 genes. Metabolites by compartment: cytosol 1153, extracellular space 195.

Subsystems (reactions, genes):
- Transport, extracellular: 235, 264
- Glycerophospholipid metabolism: 234, 33
- Exchange/demand reaction: 213, 111
- Fatty acid synthesis: 135, 14
- Nucleotide interconversion: 78, 44
- Vitamin B12 metabolism: 37, 26
- Arginine and proline metabolism: 36, 49
- Glycolysis/gluconeogenesis: 34, 44
- Cell wall biosynthesis: 33, 21
- Valine, leucine, and isoleucine metabolism: 30, 27
- Reactions with no subsystem: 30, 84
- Pentose phosphate pathway: 28, 30
- Folate metabolism: 27, 17
- Citric acid cycle: 26, 30
- Phenylalanine metabolism: 26, 28
- Pyrimidine synthesis: 25, 19
- Pyruvate metabolism: 23, 39
- Lipopolysaccharide biosynthesis: 23, 24
- Starch and sucrose metabolism: 22, 16
- NAD metabolism: 22, 17
- Glycine, serine, alanine, and threonine metabolism: 21, 26
- Methionine and cysteine metabolism: 20, 20
- Biotin metabolism: 19, 11
- Fructose and mannose metabolism: 19, 20
- Peptide metabolism: 18, 9
- Pentose and glucuronate interconversions: 17, 20
- Ubiquinone and other terpenoid-quinone biosynthesis: 15, 16
- Aminosugar metabolism: 15, 15
- Histidine metabolism: 15, 11
- Vitamin B6 metabolism: 14, 13
- Vitamin B2 metabolism: 14, 13
- Sulfur metabolism: 14, 22
- Glyoxylate and dicarboxylate metabolism: 14, 17
- Purine catabolism: 13, 11
- Purine synthesis: 13, 12
- Fatty acid oxidation: 12, 10
- Pyrimidine catabolism: 12, 7
- Glutamate metabolism: 11, 13
- Tryptophan metabolism: 11, 12
- CoA synthesis: 11, 10
- Nitrogen metabolism: 11, 27
- Propanoate metabolism: 10, 19
- Alanine and aspartate metabolism: 10, 25
- Lysine metabolism: 10, 9
- Terpenoid backbone biosynthesis: 10, 7
- Thiamine metabolism: 9, 10
- Heme synthesis: 9, 8
- Inositol phosphate metabolism: 8, 5
- Butanoate metabolism: 8, 9
- Glutathione metabolism: 8, 14
- Ascorbate and aldarate metabolism: 7, 7
- Galactose metabolism: 7, 11
- Urea cycle: 6, 6
- Others: 6, 6
- Plant polysaccharide degradation: 6, 2
- Unassigned: 5, 4
- Nucleotide salvage pathway: 4, 4
- Tyrosine metabolism: 4, 2
- Oxidative phosphorylation: 3, 11
- Tetrahydrobiopterin metabolism: 3, 2
- ROS detoxification: 3, 6
- beta-Alanine metabolism: 2, 3
- Miscellaneous: 2, 3
- Benzoate degradation: 2, 3
- Biosynthesis of siderophore group nonribosomal peptides: 2, 4
- Cholesterol metabolism: 2, 0
- Nucleotide sugar metabolism: 2, 2
- tRNA Charging: 2, 2
- Aminobenzoate degradation: 1, 1
- Tropane, piperidine and pyridine alkaloid biosynthesis: 1, 0
- Methane metabolism: 1, 0
- Squalene and cholesterol synthesis: 1, 1
- Lipoate metabolism: 1, 2
- Selenoamino acid metabolism: 1, 1
- Naphthalene degradation: 1, 1

Biomass reaction biomass525: 0.0078094 acyl carrier protein + 0.092476 Peptidoglycan polymer (n subunits) + 0.50006 L-alanine + 0.0078094 S-Adenosyl-L-methionine + 0.28827 L-argininium(1+) + 0.23468 L-asparagine + 0.23468 L-aspartate(1-) + 40.1701 ATP + 0.0078094 calcium(2+) + 0.0078094 Chloride + 0.0078094 Coenzyme A + 0.0078094 Co2+ + 0.12988 CTP + 0.0078094 Cu2+ + 0.08898 L-cysteine + 0.011747 dATP + 0.011747 dCTP + 0.011747 dGTP + DNA replication + 0.011747 dTTP + 0.0078094 Flavin adenine dinucleotide oxidized + 0.0078094 Fe2+ + 0.0078094 Fe3+ + 0.25601 L-glutamine + 0.25601 L-glutamate(1-) + 0.5958 Glycine + 0.2091 GTP + 34.7965 Water + 0.092623 L-histidine + 0.28255 L-isoleucine + 0.0078094 potassium + 0.43866 L-leucine + 0.33355 L-lysinium(1+) + 0.14934 L-methionine + 0.0078094 magnesium + 0.0078094 Mn2+ + 0.0078094 Nicotinamide adenine dinucleotide + 0.0078094 Nicotinamide adenine dinucleotide phosphate + 0.18056 L-phenylalanine + 0.21543 L-proline + Protein biosynthesis + 0.0078094 Pyridoxal 5-phosphate + 0.0078094 Riboflavin + RNA transcription + 0.2097 L-serine + 0.0078094 sulfate + 0.24665 L-threonine + 0.055157 L-tryptophan + 0.13425 L-tyrosine + 0.092476 Undecaprenyl diphosphate + 0.14027 UTP + 0.4116 L-valine + 0.0078094 Zinc => 0.092476 Peptidoglycan polymer (n-1 subunits) + 40 ADP + 0.0078094 apoprotein + Produced biomass + 40 proton + 39.9922 hydrogenphosphate + 0.6024 Diphosphate